Cardiolipin Biosynthesis CL(a-13:0/a-17:0/20:0/24:0) (SMP0366106)

Organism: Homo sapiens
Category: Metabolite Pathway / Metabolic

Summary
Cardiolipin (CL) is an important component of the inner mitochondrial membrane where it constitutes about 20% of the total lipid composition. It is essential for the optimal function of numerous enzymes that are involved in mitochondrial energy metabolism (Wikipedia). Cardiolipin biosynthesis occurs mainly in the mitochondria, but there also exists an alternative synthesis route for CDP-diacylglycerol that takes place in the endoplasmic reticulum. This second route may supplement this pathway. All membrane-localized enzymes are coloured dark green in the image. First, dihydroxyacetone phosphate (or glycerone phosphate) from glycolysis is used by the cytosolic enzyme glycerol-3-phosphate dehydrogenase [NAD(+)] to synthesize sn-glycerol 3-phosphate. Second, the mitochondrial outer membrane enzyme glycerol-3-phosphate acyltransferase esterifies an acyl-group to the sn-1 position of sn-glycerol 3-phosphate to form 1-acyl-sn-glycerol 3-phosphate (lysophosphatidic acid or LPA). Third, the enzyme 1-acyl-sn-glycerol-3-phosphate acyltransferase converts LPA into phosphatidic acid (PA or 1,2-diacyl-sn-glycerol 3-phosphate) by esterifying an acyl-group to the sn-2 position of the glycerol backbone. PA is then transferred to the inner mitochondrial membrane to continue cardiolipin synthesis. Fourth, magnesium-dependent phosphatidate cytidylyltransferase catalyzes the conversion of PA into CDP-diacylglycerol. Fifth, CDP-diacylglycerol--glycerol-3-phosphate 3-phosphatidyltransferase synthesizes phosphatidylglycerophosphate (PGP). Sixth, phosphatidylglycerophosphatase and protein-tyrosine phosphatase dephosphorylates PGP to form phosphatidylglycerol (PG). Last, cardiolipin synthase catalyzes the synthesis of cardiolipin by transferring a phosphatidyl group from a second CDP-diacylglycerol to PG. It requires a divalent metal cation cofactor.

Reactions among these elements
1. Dihydroxyacetone phosphate + NADH => Glycerol 3-phosphate + NAD; catalysed by Glycerol-3-phosphate dehydrogenase [NAD(+)], cytoplasmic (GPD1)
2. Anteisotridecanoyl-CoA + Glycerol 3-phosphate => Coenzyme A + LysoPA(a-13:0/0:0); catalysed by Glycerol-3-phosphate acyltransferase (GPAM)
3. LysoPA(a-13:0/0:0) + Anteisoheptadecanoyl-CoA => PA(a-13:0/a-17:0) + Coenzyme A; catalysed by 1-Acyl-sn-glycerol-3-phosphate acyltransferase epsilon (AGPAT5)
4. Cytidine triphosphate + PA(a-13:0/a-17:0) => Pyrophosphate + CDP-DG(a-13:0/a-17:0); catalysed by Phosphatidate cytidylyltransferase 2 (CDS2)
5. CDP-DG(a-13:0/a-17:0) + Glycerol 3-phosphate => PGP(a-13:0/a-17:0) + Cytidine monophosphate; catalysed by CDP-diacylglycerol--glycerol-3-phosphate 3-phosphatidyltransferase, mitochondrial (PGS1)

Proteins
Glycerol-3-phosphate dehydrogenase [NAD(+)], cytoplasmic (GPD1, P21695); 1-Acyl-sn-glycerol-3-phosphate acyltransferase epsilon (AGPAT5, Q9NUQ2); Phosphatidate cytidylyltransferase 2 (CDS2, O95674); CDP-diacylglycerol--glycerol-3-phosphate 3-phosphatidyltransferase, mitochondrial (PGS1, Q32NB8); Phosphatidylglycerophosphatase and protein-tyrosine phosphatase 1 (PTPMT1, Q8WUK0); Cardiolipin synthase (CRLS1, Q9UJA2); Glycerol-3-phosphate acyltransferase

Genes in the diagram
GPAM

Metabolites
Anteisoheptadecanoyl-CoA; Anteisotridecanoyl-CoA; CDP-DG(20:0/24:0); CDP-DG(a-13:0/a-17:0); Coenzyme A; Cytidine monophosphate; Cytidine triphosphate; Dihydroxyacetone phosphate; Glycerol 3-phosphate; Hydrogen Ion; LysoPA(a-13:0/0:0); NAD; NADH; PA(a-13:0/a-17:0); PG(16:0/16:0); PGP(a-13:0/a-17:0); Phosphate; Pyrophosphate; Water

References
PMID 16678169, PMID 21173190, PMID 22409430, PMID 18238778, PMID 24549054, PMID 7772607, PMID 14702039, PMID 17974005